Thiamine metabolism in Bifidobacterium sp. N4G05
Subsystem of 2013020.0 (lanl/friendlyNets), a genome-scale metabolic model of Bifidobacterium sp. N4G05. It holds 7 reactions and 7 genes.
The model file names no subsystems; reactions are grouped by the subsystem or pathway that their identifiers have in BiGG, VMH, KEGG or MetaCyc, so a group may be only a fragment of its pathway.

- ATP + Thiamin -> TPP + AMP + H+ in the cytosol. ATP:thiamine diphosphotransferase (EC 2.7.6.2), encoded by WP_099595187.1.
- H2O + Thiamin -> 4-Methyl-5--2-hydroxyethyl-thiazole + H+ + Toxopyrimidine in the cytosol. Thiamin hydrolase (EC 3.5.99.2), encoded by WP_236824467.1 or WP_236824518.1.
- Toxopyrimidine + ATP -> 4-Amino-5-phosphomethyl-2-methylpyrimidine + ADP + H+ in the cytosol. ATP:4-amino-5-hydroxymethyl-2-methylpyrimidine 5-phosphotransferase (EC 2.7.1.49), encoded by WP_099571356.1.
- ATP + H+ + 4-Amino-5-phosphomethyl-2-methylpyrimidine -> 4-Amino-2-methyl-5-diphosphomethylpyrimidine + ADP in the cytosol. ATP:4-amino-2-methyl-5-phosphomethylpyrimidine phosphotransferase (EC 2.7.4.7), encoded by WP_099571356.1.
- S-Adenosyl-L-methionine + AIR <-> CO + 5'-Deoxyadenosine + Formate + L-Methionine + H+ + 4-Amino-5-phosphomethyl-2-methylpyrimidine in the cytosol. thiC (gene name) (EC 4.1.99.17), encoded by WP_099595654.1.
- ATP + 4-Methyl-5--2-hydroxyethyl-thiazole -> 4-Methyl-5--2-phosphoethyl-thiazole + ADP + H+ in the cytosol. ATP:4-methyl-5-(2-hydroxyethyl)-thiazole 2-phosphotransferase (EC 2.7.1.50), encoded by WP_099595230.1.
- Pyruvate + H+ + Glyceraldehyde3-phosphate -> CO2 + 1-deoxy-D-xylulose5-phosphate in the cytosol. 1-Deoxy-D-xylulose-5-phosphate pyruvate-lyase (carboxylating) (EC 2.2.1.7), encoded by WP_099595486.1.

Genes: WP_099571356.1, WP_099595187.1, WP_236824467.1, WP_236824518.1, WP_099595486.1, WP_099595230.1, WP_099595654.1